EMBL GEMs Catenibacterium mitsuokai DSM 15897, a genome-scale metabolic model of Catenibacterium mitsuokai DSM 15897: subsystems with one or two reactions
The model file names no subsystems; reactions are grouped by the subsystem or pathway that their identifiers have in BiGG, VMH, KEGG or MetaCyc, so a group may be only a fragment of its pathway.

Transport, Outer Membrane
1. 1,4-alpha-D-glucan transport via diffusion (extracellular to periplasm) irreversible (14GLUCANtexi), EC 2.4.1.161
   1,4-alpha-D-glucan [extracellular space] -> 1,4-alpha-D-glucan [periplasm]
2. 4-hydroxyphenylacetate transport via diffusion (extracellular to periplasm) (HPAtex)
   4-Hydroxyphenylacetate [extracellular space] <-> 4-Hydroxyphenylacetate [periplasm]
   Genes: NQ499_RS12465 [WP_040390049_1]

Carbohydrate Metabolism
1. Acetolactate decarboxylase (ACLDC), EC 4.1.1.5
   (S)-2-Acetolactate + H+ -> CO2 + R Acetoin  (cytosol)

Pyruvate Met
1. Acylphosphatase (2) (ACYP_2), EC 3.6.1.7
   Acetyl phosphate + H2O -> Acetate + H+ + Phosphate  (cytosol)
   Genes: NQ499_RS09345 [WP_006505460_1]

Nucleotides
1. Adenylate kinase (d form) (ADKd)
   DAMP + DATP <-> 2 DADP  (cytosol)
   Genes: NQ499_RS03365 [WP_040389861_1]

Thiamine metabolism
1. 4 amino 5 hydroxymethyl 2 methylpyrimidine synthetase (AHMMPS)
   5-amino-1-(5-phospho-D-ribosyl)imidazole + 2 H+ -> 4-Amino-5-hydroxymethyl-2-methylpyrimidine + Glycolaldehyde + Phosphate  (cytosol)
   Genes: thiC [WP_006504752_1]
2. Thiaminase (TMN), EC 3.5.99.2
   H2O + Thiamin -> 4-Amino-5-hydroxymethyl-2-methylpyrimidine + 4-Methyl-5-(2-hydroxyethyl)-thiazole + H+  (cytosol)

IMP Biosynthesis
1. Phosphoribosylaminoimidazole carboxylase (AIRCr), EC 4.1.1.21
   5-amino-1-(5-phospho-D-ribosyl)imidazole + CO2 <-> 5-amino-1-(5-phospho-D-ribosyl)imidazole-4-carboxylate + H+  (cytosol)
   Genes: purE [WP_006506993_1]

Glycerolipid metabolism
1. Alcohol dehydrogenase  glycerol  NADP (ALCD19y), EC 1.1.1.72
   D-Glyceraldehyde + H+ + NADPH -> Glycerol + NADP+  (cytosol)
   Genes: NQ499_RS12445 [WP_006506301_1] or NQ499_RS01565 [WP_006507104_1]

Ubiquinone Biosynthesis
1. S-adenosylmethione:2-demthylmenaquinone methyltransferase (menaquinone 8) (AMMQT8)
   2-Demethylmenaquinone 8 + S-Adenosyl-L-methionine + H+ -> S-Adenosyl-L-homocysteine + Menaquinol 8  (cytosol)

Aromatic Compound degradation
1. Benzoylsuccinyl-CoA thiolase (BSCT)
   CoA + 4 H+ + O-Succinylbenzoyl-CoA <-> Succinyl-CoA + Benzoyl-CoA  (cytosol)
2. Succinyl:benzoate CoA transferase (SUCBZT1)
   4 H+ + Succinyl-CoA + Benzoate <-> Succinate + Benzoyl-CoA  (cytosol)

Polyprenyl Metabolism
1. Decaprenyl synthase (DPPS), EC 2.5.1.91
   Farnesyl diphosphate + 7 Isopentenyl diphosphate -> 7 Diphosphate + All trans Decaprenyl diphosphate  (cytosol)
2. Undecaprenyl-diphosphate synthase (UDPDPS)
   Isopentenyl diphosphate + All trans Decaprenyl diphosphate -> Diphosphate + Undecaprenyl diphosphate  (cytosol)
   Genes: NQ499_RS07525 [WP_006504333_1]

Fatty acid activation
1. Fatty acid  CoA ligase  hexadecanoate (FACOAL160), EC 6.2.1.3
   ATP + CoA + Hexadecanoate (n-C16:0) -> AMP + Palmitoyl-CoA (n-C16:0CoA) + Diphosphate  (cytosol)

Fructose and mannose metabolism
1. D Fructose 1 phosphate D glyceraldehyde 3 phosphate lyase (FBA2), EC 4.1.2.13
   D-Fructose 1-phosphate <-> Dihydroxyacetone phosphate + D-Glyceraldehyde  (cytosol)
   Genes: fba [WP_006507099_1]

Putative Transporters
1. D-glucarate transport via proton symport, reversible (GLCRt2r)
   D-Glucarate [extracellular space] + H+ [extracellular space] <-> D-Glucarate [cytosol] + H+ [cytosol]
2. 4-aminobutyrate/glutamate antiport (GLUABUTt7)
   4-Aminobutanoate [cytosol] + L-Glutamate [extracellular space] <-> L-Glutamate [cytosol] + 4-Aminobutanoate [extracellular space]

Glyoxylate Metabolism
1. Glycerate kinase (GLYCK), EC 2.7.1.31
   ATP + (R)-Glycerate -> 3-Phospho-D-glycerate + ADP + H+  (cytosol)
   Genes: WP_006505443.1

Calvin cycle/Pentose phosphate pathway
1. Glyoxalase I; Ni-dependent (GLYOX_1), EC 4.4.1.5
   (R)-S-Lactoylglutathione <-> Reduced glutathione + Methylglyoxal  (cytosol)

Tyrosine metabolism
1. 2-hydroxyhepta-2,4-diene-1,7-dioate isomerase (HHDDI)
   2-Hydroxyhepta-2-4-dienedioate <-> 2-Oxohept-3-ene-1,7-dioate  (cytosol)
   Genes: WP_081455843.1
2. 2-oxo-hept-3-ene-1,7-dioate hydratase (OHEDH), EC 4.2.1.-
   H2O + 2-Oxohept-3-ene-1,7-dioate -> 2,4-Dihydroxyhept-2-enedioate  (cytosol)

Glycine, serine, alanine, and threonine metabolism
1. HSDx, EC 1.1.1.3
   L-Homoserine + NAD+ <-> L-Aspartate 4-semialdehyde + H+ + NADH  (cytosol)
   Genes: NQ499_RS11590 [WP_006506830_1]
2. Threonine aldolase (THRAi), EC 4.1.2.5
   L-Threonine -> Acetaldehyde + Glycine  (cytosol)
   Genes: NQ499_RS10140 [WP_006504962_1]

Citrate cycle (TCA cycle)
1. Isocitrate dehydrogenase (NAD) (ICDHx), EC 1.1.1.41
   Isocitrate + NAD+ <-> 2-Oxoglutarate + CO2 + NADH  (cytosol)
   Genes: NQ499_RS01765 [WP_006507067_1]

Central Metabolism
1. Inositol 2-dehydrogenase (INS2D), EC 1.1.1.18
   Myo-Inositol + NAD+ -> H+ + NADH + 2-Inosose  (cytosol)
   Genes: NQ499_RS03980 [WP_006505560_1]
2. Pyruvate,phosphate dikinase. (PPDK), EC 2.7.9.1
   ATP + Phosphate + Pyruvate -> AMP + H+ + Phosphoenolpyruvate + Diphosphate  (cytosol)
   Genes: ppdK [WP_040389724_1]

Wood Ljungadhl Pathway
1. 5,10-methylenetetrahydrofolate reductase (Ferredoxin) Electron bifurcating (MTHFR5)
   H+ + 5,10-Methylenetetrahydrofolate + 2 NADH + Ferredoxin (oxidized form 4:2) <-> 5-Methyltetrahydrofolate + 2 NAD+ + Ferredoxin (reduced form 4:2)  (cytosol)

NAD Metabolism
1. Nicotinate-mononucleotide adenylyltransferase (NADS2), EC 6.3.5.1
   ATP + Deamino-NAD+ + L-Glutamine + H2O -> AMP + L-Glutamate + H+ + NAD+ + Diphosphate  (cytosol)
   Genes: NQ499_RS12575 [WP_040389741_1]
2. Purine nucleoside phosphorylase (PNP), EC 2.4.2.1
   Phosphate + N Ribosylnicotinamide C11H15N2O5 <-> H+ + Nicotinamide + Alpha-D-Ribose 1-phosphate  (cytosol)
   Genes: NQ499_RS01800 [WP_040389781_1]

Nicotinate and nicotinamide metabolism
1. NAPRTase (NAPRT), EC 2.4.2.11
   H+ + Nicotinate + 5-Phospho-alpha-D-ribose 1-diphosphate -> Nicotinate D-ribonucleotide + Diphosphate  (cytosol)
   Genes: NQ499_RS08495 [WP_006506219_1]

Biomass and maintenance functions
1. Nucleoside-triphosphatase (ATP) (NTP1), EC 3.6.4.9
   ATP + H2O -> ADP + H+ + Phosphate  (cytosol)
   Genes: dnaK [WP_006504696_1] or rsgA [WP_006505126_1] or WP_040389652.1
2. ATP maintenance requirement (ATPM), EC 3.6.1.15, 3.6.1.3, 3.6.1.5
   ATP + H2O -> ADP + H+ + Phosphate  (cytosol)
   Genes: none (spontaneous)

Respiration
1. Polyphosphate kinase (PPK2r)
   ATP + Diphosphate -> ADP + Inorganic triphosphate  (cytosol)
   Genes: ppk1 [WP_006505578_1]
2. Polyphosphate kinase (PPKr)
   ATP + Phosphate -> ADP + Diphosphate  (cytosol)
   Genes: ppk1 [WP_006505578_1]

Starch metabolism
1. Pullulane hydrolysis by alpha-1,6 pullulanase and ? (PULLe)
   399 H2O + Pullulan (n=1200 repeat units, alpha-1,4 and alph-1,6 bounds) -> 400 Maltotriose  (extracellular space)
   Genes: pulA [WP_006506438_1]

Raffinose Metabolism
1. Raffinose hydrolyzing enzyme (RAFH), EC 3.2.1.26
   H2O + Raffinose -> D-Fructose + Melibiose  (cytosol)
   Genes: NQ499_RS01200 [WP_006505418_1] or NQ499_RS01225 [WP_006505423_1]

Alternate Carbon source
1. Raffinose hydrolase (RAFHpp), EC 3.2.1.26
   H2O + Raffinose -> D-Fructose + Melibiose  (periplasm)
   Genes: NQ499_RS01200 [WP_006505418_1]

Pentose and glucuronate interconversions
1. RBK Dr (RBK_Dr), EC 2.7.1.16, 2.7.1.47
   ATP + D-Ribulose -> ADP + H+ + D-Ribulose 5-phosphate  (cytosol)

Alanine, aspartate and glutamate metabolism
1. Serine-pyruvate aminotransferase (SPTc), EC 2.6.1.51
   Pyruvate + L-Serine <-> L-Alanine + Hydroxypyruvate  (cytosol)

Oxidoreduction of electron transfer metabolites
1. Succinyl-coA reductase (NADPH) (SSCOARy), EC 1.2.1.76
   H+ + NADPH + Succinyl-CoA <-> CoA + NADP+ + Succinic semialdehyde  (cytosol)

FUM transport
1. Succinate:fumarate antiporter (SUCFUMt)
   Succinate [cytosol] + Fumarate [extracellular space] <-> Fumarate [cytosol] + Succinate [extracellular space]

Sulfur metabolism
1. Sulfite reductase (NADPH2) (SULRi), EC 1.8.1.2
   5 H+ + 3 NADPH + Sulfite -> 3 H2O + Hydrogen sulfide + 3 NADP+  (cytosol)

Cofactor and Prosthetic Group Metabolism
1. Hydrogen peroxide reductase (thioredoxin) (THIORDXi), EC 1.11.1.16
   Hydrogen peroxide + Reduced thioredoxin -> 2 H2O + Oxidized thioredoxin  (cytosol)
   Genes: trxA [WP_006504303_1] and NQ499_RS05375 [WP_040389593_1]

ATP-driven transport
1. L-threonine transport via ABC system (THRabc)
   ATP [cytosol] + H2O [cytosol] + L-Threonine [extracellular space] -> ADP [cytosol] + H+ [cytosol] + Phosphate [cytosol] + L-Threonine [cytosol]
   Genes: NQ499_RS04900 [WP_006505109_1] and NQ499_RS04905 [WP_006505110_1] and NQ499_RS04910 [WP_006505111_1] and NQ499_RS04915 [WP_006505112_1] and NQ499_RS04920 [WP_006505113_1]

Nucleotide interconversion
1. TMDSf, EC 2.1.1.45
   DUMP + Reduced FMN + 5,10-Methylenetetrahydrofolate -> DTMP + FMN + 5,6,7,8-Tetrahydrofolate  (cytosol)

Tryptophan metabolism
1. Tryptophan transaminase (TRPTA), EC 2.6.1.27
   2-Oxoglutarate + L-Tryptophan <-> L-Glutamate + Indolepyruvate  (cytosol)
   Genes: NQ499_RS12310 [WP_006504312_1] or NQ499_RS08625 [WP_006504402_1] or NQ499_RS12900 [WP_006506909_1]